One subsystem of AGORA2 Lactobacillus paracasei subsp paracasei Lpp120, a genome-scale metabolic model of Lactobacillus paracasei subsp paracasei Lpp120, version 2.01: 17 reactions and 12 genes.
Reactions are grouped by the subsystem they have in other AGORA2 strains.

1. (S)-2-methylbutanoyl-CoA:enzyme N6-(dihydrolipoyl)lysine S-(2-methylbutanoyl)transferase, EC 2.3.1.168
   2-methylbutanoyl-CoA(4-) + dihydrolipoamide <-> S-(2-Methylbutanoyl)-dihydrolipoamide + CoA  (cytoplasm)
   Genes: LPP120_RS10205

2. 3-methylbutanoyl-CoA:enzyme N6-(dihydrolipoyl)lysine, EC 2.3.1.168
   dihydrolipoamide + Isovaleryl-CoA <-> S-(2-Methylbutanoyl)-dihydrolipoamide + CoA  (cytoplasm)
   Genes: LPP120_RS10205

3. LPAMMBT2, EC 1.2.4.4
   2-Methyl-1-hydroxybutyl-TPP + lipoamide <-> S-(2-Methylbutanoyl)-dihydrolipoamide + Thiamine diphosphate  (cytoplasm)
   Genes: LPP120_RS10210 and LPP120_RS10215

4. Branched-chain alpha-keto acid dehydrogenase, E1 component, beta subunit (EC 1.2.4.4)
   3-methyl-2-oxobutanoate + H+ + Thiamine diphosphate -> 2-Methyl-1-hydroxypropyl-TPP + CO2  (cytoplasm)
   Genes: LPP120_RS10215 and LPP120_RS10210

5. LPAMMPT, EC 1.2.4.4
   2-Methyl-1-hydroxypropyl-TPP + lipoamide <-> S-(2-Methylpropanoyl)-dihydrolipoamide + Thiamine diphosphate  (cytoplasm)
   Genes: LPP120_RS10215 and LPP120_RS10210

6. 2-methylpropanoyl-coa[c]:enzyme N6-(dihydrolipoyl)lysine, EC 2.3.1.168
   dihydrolipoamide + isobutyryl-CoA(4-) <-> S-(2-Methylpropanoyl)-dihydrolipoamide + CoA  (cytoplasm)
   Genes: LPP120_RS10205

7. 3 methyl 2 oxopentanoate decarboxylase, EC 1.2.4.4
   3-methyl-2-oxopentanoate + H+ + Thiamine diphosphate -> 2-Methyl-1-hydroxybutyl-TPP + CO2  (cytoplasm)
   Genes: LPP120_RS10210 and LPP120_RS10215

8. 4-methyl-2-oxopentanoate decarboxylase, EC 1.2.4.4
   4-methyl-2-oxopentanoate + H+ + Thiamine diphosphate -> 3-Methyl-1-hydroxybutyl-TPP + CO2  (cytoplasm)
   Genes: LPP120_RS10210 and LPP120_RS10215

9. LPAMMBT, EC 1.2.4.4
   3-Methyl-1-hydroxybutyl-TPP + lipoamide <-> S-(3-Methylbutanoyl)-dihydrolipoamide + Thiamine diphosphate  (cytoplasm)
   Genes: LPP120_RS10210 and LPP120_RS10215

10. pyruvatethiamin diphosphate acetaldehydetransferase, EC 2.2.1.6
   H+ + Pyruvate + Thiamine diphosphate -> CO2 + Hydroxy ethyl Thiamin diphosphate  (cytoplasm)
   Genes: LPP120_RS11195 or (LPP120_RS03135 and LPP120_RS03130) or WP_003570709.1

11. Lipoamide synthase, EC 1.2.4.1
   S-Acetyldihydrolipoamide + Thiamine diphosphate -> Hydroxy ethyl Thiamin diphosphate + lipoamide  (cytoplasm)
   Genes: LPP120_RS03130 and LPP120_RS03135

12. acetolactate synthase, EC 2.2.1.6
   H+ + 2 Pyruvate -> (S)-2-Acetolactate + CO2  (cytoplasm)
   Genes: WP_003570709.1

13. 3 hydroxyisobutyrate dehydrogenase, EC 1.1.1.31
   3-hydroxy-2-methylpropanoate + NAD+ -> 2-methyl-3-oxopropanoate + H+ + NADH  (cytoplasm)
   Genes: WP_003571944.1 or LPP120_RS10975 or WP_011674025.1 or LPP120_RS10975 or WP_003571944.1 or WP_011674025.1

14. Isoleucine Transaminase, EC 2.6.1.42
   2-Oxoglutarate + L-isoleucine <-> 3-methyl-2-oxopentanoate + L-glutamate  (cytoplasm)
   Genes: 1256223.3.508_18.peg

15. Leucine Transaminase, EC 2.6.1.42, 2.6.1.6, 2.6.1.67
   2-Oxoglutarate + L-leucine <-> 4-methyl-2-oxopentanoate + L-glutamate  (cytoplasm)
   Genes: 1256223.3.508_18.peg

16. Valine Transaminase, EC 2.6.1.42, 2.6.1.6
   2-Oxoglutarate + L-valine <-> 3-methyl-2-oxobutanoate + L-glutamate  (cytoplasm)
   Genes: 1256223.3.508_18.peg

17. 2-Methylacetyl-CoA thiolase, EC 2.3.1.16
   2-methylacetoacetyl-CoA(4-) + CoA -> Acetyl-CoA + Propanoyl-CoA  (cytoplasm)
   Genes: LPP120_RS02000

Subsystem: Valine, leucine, and isoleucine metabolism